Path2Models BMID000000141602: Phenylalanine metabolism
Organism: Chloroflexus aggregans (strain MD-66 / DSM 9485)
21 reactions and 27 genes.
The model assigns no subsystems; reactions are grouped by the KEGG pathway of their KEGG reaction, so a group may be only a fragment of its pathway. Arrows are two-way because the pipeline did not curate directions.

- H(+) + L-phenylalanine <-> CO(2) + phenylethylamine in the intracellular. L-phenylalanine carboxy-lyase (phenylethylamine-forming) (EC 4.1.1.28, 4.1.1.53), encoded by Cagg_1126.
- CO(2) + (2-hydroxyphenyl)acetate <-> keto-phenylpyruvate + dioxygen in the intracellular. Phenylpyruvate:oxygen oxidoreductase (hydroxylating,decarboxylating) (EC 1.13.11.27), encoded by Cagg_2744 or MetaCyc_GHS8_2781_MONOMER.
- H2O + dioxygen + phenylethylamine <-> NH4(+) + hydrogen peroxide + phenylacetaldehyde in the intracellular. Phenethylamine:oxygen oxidoreductase (deaminating) (EC 1.4.3.21, 1.4.3.22, 1.4.3.4, 1.4.3.6), encoded by Cagg_2535.
- H(+) + H2O + 2-phenylacetamide <-> H(+) + NH4(+) + phenylacetate in the intracellular. 2-phenylacetamide amidohydrolase (EC 3.5.1.4), encoded by Cagg_1779 or Cagg_3400.
- H2O + NAD(+) + L-phenylalanine <-> H(+) + NADH(2-) + NH4(+) + keto-phenylpyruvate in the intracellular. L-phenylalanine:NAD+ oxidoreductase (deaminating) (EC 1.4.1.20, 1.4.1.9), encoded by Cagg_1679 or Cagg_2587 or Cagg_3038.
- H(+) + NADH(2-) + dioxygen + (2E)-3-phenylprop-2-enoate <-> (2E)-3-(cis-5,6-dihydroxycyclohexa-1,3-dien-1-yl)prop-2-enoate + NAD(+) in the intracellular. trans-cinnamate,NADH:oxygen oxidoreductase (2,3-hydroxylating) (EC 1.14.12.19), encoded by Cagg_0955 or Cagg_2821.
- H(+) + NADH(2-) + 3-phenylpropionate + dioxygen <-> 3-(cis-5,6-dihydroxycyclohexa-1,3-dienyl)propanoate + NAD(+) in the intracellular. 3-phenylpropanoate,NADH:oxygen oxidoreductase (2,3-hydroxylating) (EC 1.14.12.19), encoded by Cagg_0955 or Cagg_2821.
- H(+) + NADH(2-) + acetyl-CoA(4-) <-> CoA + acetaldehyde + NAD(+) in the intracellular. acetaldehyde:NAD+ oxidoreductase (CoA-acetylating) (EC 1.2.1.10), encoded by Cagg_2033 or MetaCyc_GHS8_1028_MONOMER or MetaCyc_GHS8_1724_MONOMER or MetaCyc_GHS8_2061_MONOMER or MetaCyc_GHS8_2066_MONOMER or MetaCyc_GHS8_3458_MONOMER.
- pyruvate + acetaldehyde <-> 4-hydroxy-2-oxopentanoate in the intracellular. 4-hydroxy-2-oxopentanoate pyruvate-lyase (acetaldehyde-forming) (EC 4.1.3.39), encoded by Cagg_2034 or MetaCyc_GHS8_2062_MONOMER.
- H(+) + NADH(2-) + 3-oxoadipyl-CoA(5-) <-> 3-hydroxyadipyl-CoA + NAD(+) in the intracellular. (S)-3-hydroxyacyl-CoA:NAD+ oxidoreductase (EC 1.1.1.157, 1.1.1.35), encoded by MetaCyc_GHS8_349_MONOMER.
- H2O + 2,3-didehydroadipoyl-CoA <-> 3-hydroxyadipyl-CoA in the intracellular. (3S)-3-hydroxyacyl-CoA hydro-lyase (EC 4.2.1.17), encoded by Cagg_1174.
- H2O + dioxygen + L-phenylalanine <-> NH4(+) + keto-phenylpyruvate + hydrogen peroxide in the intracellular. L-Phenylalanine:oxygen oxidoreductase (deaminating) (EC 1.4.3.2), encoded by Cagg_1679 or Cagg_2587 or Cagg_3038.
- 2-oxoglutarate + L-phenylalanine <-> keto-phenylpyruvate + L-glutamate in the intracellular. L-Phenylalanine:2-oxoglutarate aminotransferase (EC 2.6.1.1, 2.6.1.24, 2.6.1.42, 2.6.1.5, 2.6.1.57, 2.6.1.58, 2.6.1.60, 2.6.1.7, 2.6.1.9), encoded by Cagg_1679 or Cagg_2587 or Cagg_3038.
- pyruvate + L-phenylalanine <-> keto-phenylpyruvate + L-alanine zwitterion in the intracellular. L-phenylalanine:pyruvate aminotransferase (EC 2.6.1.58), encoded by Cagg_1679 or Cagg_2587 or Cagg_3038.
- diphosphate(3-) + AMP + phenylacetyl-CoA(4-) <-> CoA + ATP + phenylacetate in the intracellular. Phenylacetate:CoA ligase (EC 6.2.1.-, 6.2.1.30), encoded by Cagg_1535 or Cagg_2429 or MetaCyc_GHS8_2462_MONOMER.
- 5,6,7,8-tetrahydrobiopterin + dioxygen + L-phenylalanine <-> H2O + D-erythro-7,8-dihydrobiopterin + L-tyrosine zwitterion in the intracellular. L-Phenylalanine,tetrahydrobiopterin:oxygen oxidoreductase (4-hydroxylating) (EC 1.14.16.1), encoded by Cagg_0605.
- H2O + 2-(1,2-epoxy-1,2-dihydrophenyl)acetyl-CoA + NADP(+) <-> H(+) + dioxygen + phenylacetyl-CoA(4-) + NADPH in the intracellular. phenylacetyl-CoA:oxygen oxidoreductase (1,2-epoxidizing) (EC 1.14.13.149), no gene assigned.
- CoA + 3-oxoadipyl-CoA(5-) <-> acetyl-CoA(4-) + succinyl-CoA(5-) in the intracellular. Succinyl-CoA:acetyl-CoA C-acyltransferase (EC 2.3.1.-, 2.3.1.16, 2.3.1.174), encoded by Cagg_0348.
- H2O + oxepin-CoA <-> 3-oxo-5,6-dehydrosuberyl-CoA semialdehyde in the intracellular. 2-oxepin-2(3H)-ylideneacetyl-CoA hydrolyase (EC 3.7.1.16), no gene assigned.
- H2O + 3-oxo-5,6-dehydrosuberyl-CoA semialdehyde + NADP(+) <-> 2 H(+) + 3-oxo-5,6-dehydrosuberyl-CoA + NADPH in the intracellular. 3-oxo-5,6-dehydrosuberyl-CoA semialdehyde:NADP+ oxidoreductase (EC 1.17.1.7), no gene assigned.
- oxepin-CoA <-> 2-(1,2-epoxy-1,2-dihydrophenyl)acetyl-CoA in the intracellular. 2-(1,2-epoxy-1,2-dihydrophenyl)acetyl-CoA isomerase (EC 5.3.3.18), encoded by MetaCyc_GHS8_1187_MONOMER.

Genes: Cagg_2034, MetaCyc_GHS8_2062_MONOMER, Cagg_1535, Cagg_2429, MetaCyc_GHS8_2462_MONOMER, Cagg_1126, Cagg_2535, Cagg_2744, MetaCyc_GHS8_2781_MONOMER, Cagg_1679, Cagg_2587, Cagg_3038, Cagg_1779, Cagg_3400, Cagg_0955, Cagg_2821, Cagg_0605, Cagg_1174, Cagg_0348, Cagg_2033, MetaCyc_GHS8_1028_MONOMER, MetaCyc_GHS8_1724_MONOMER, MetaCyc_GHS8_2061_MONOMER, MetaCyc_GHS8_2066_MONOMER, MetaCyc_GHS8_3458_MONOMER, MetaCyc_GHS8_1187_MONOMER, MetaCyc_GHS8_349_MONOMER